# Sulfur cycle - Dinoroseobacter shibae
KEGG pathway dsh01320
Organism: Dinoroseobacter shibae (Prokaryotes > Bacteria > Alphaproteobacteria > Dinoroseobacter)
Projected from a reference pathway through KEGG orthologs, so not all of it need apply to this organism.
Class: Pathway map

Sulfur is one of the six most common chemical elements CHNOPS that constitute living organisms. This map shows a biogeochemical cycle of sulfur compounds and how different microorganisms are responsible for chemical transformations under different environments including atmospheric, hydrospheric and lithospheric environments. Details of chemical reactions and responsible enzymes are shown in map00920 for Sulfur metabolism. Here chemical transformations are represented by KEGG modules, including sulfur reduction from elemental sulfur to hydrogen sulfide by sulfur-reducing bacteria and archaea, sulfide oxidation from hydrogen sulfide to elemental sulfur by sulfur-oxidizing phototrophs, sulfur oxidataion from thiosulfate to sulfate by sulfur-oxidizing chemotrophs, dissimilatory sulfate reduction by sulfate-reducing bacteria and archaea, and assimilatory sulfate reduction by both prokaryotes and eukaryotes excluding animals.

Reactions:
* Sulfate => Adenylyl sulfate. ATP + Sulfate <=> Diphosphate + Adenylyl sulfate (R00529, EC 2.7.7.4). Catalysed by sulfate adenylyltransferase: Dshi_2656.
* 3'-Phosphoadenylyl sulfate => Sulfite. Thioredoxin + 3'-Phosphoadenylyl sulfate <=> Thioredoxin disulfide + Sulfite + Adenosine 3',5'-bisphosphate (R02021, EC 1.8.4.8). Catalysed by phosphoadenosine phosphosulfate reductase: cysH (Dshi_1152).
* Sulfite => Hydrogen sulfide. Hydrogen sulfide + 3 NADP+ + 3 H2O <=> Sulfite + 3 NADPH + 3 H+ (R00858, EC 1.8.1.2). Catalysed by sulfite reductase (NADPH) hemoprotein beta-component: cysI (Dshi_1153).
* Thiosulfate => Sulfate. Thiosulfate + 5 H2O + 8 Ferricytochrome c <=> 2 Sulfate + 8 Ferrocytochrome c + 10 H+ (R10151). Catalysed by L-cysteine S-thiosulfotransferase: soxA1 (Dshi_2804); L-cysteine S-thiosulfotransferase: Dshi_2807; S-sulfosulfanyl-L-cysteine sulfohydrolase: Dshi_2803; sulfane dehydrogenase subunit SoxC: Dshi_2802, Dshi_3212; sulfur-oxidizing protein SoxY: soxZ (Dshi_0470), Dshi_0481, Dshi_2806, Dshi_4155; sulfur-oxidizing protein SoxZ: Dshi_2805; S-disulfanyl-L-cysteine oxidoreductase SoxD: Dshi_2801, Dshi_3211.
* Hydrogen sulfide => Sulfur. Hydrogen sulfide + 2 Ferricytochrome c <=> Sulfur + 2 Ferrocytochrome c + 2 H+ (R09499, EC 1.8.2.3). Catalysed by sulfide dehydrogenase [flavocytochrome c] flavoprotein chain: fccB (Dshi_2799).
* Hydrogen sulfide => L-Cysteine. O-Acetyl-L-serine + Hydrogen sulfide <=> L-Cysteine + Acetate (R00897, EC 2.5.1.47). Catalysed by cysteine synthase: cysK (Dshi_0891), Dshi_2314, Dshi_2951.
* Links S,S-Dimethyl-beta-propiothetin and Acrylic acid + Dimethyl sulfide. S,S-Dimethyl-beta-propiothetin <=> Dimethyl sulfide + Acrylic acid (R02574, EC 4.4.1.3). Catalysed by dimethylpropiothetin dethiomethylase: Dshi_3313.

Modules complete in this genome:
* Cysteine biosynthesis, serine => cysteine (M00021)
* Sulfur oxidation, SOX system, thiosulfate => sulfate (M00595)
